Path2Models BMID000000141031: Zeatin biosynthesis
Organism: Bacillus thuringiensis serovar chinensis CT-43
1 reaction and 1 gene.
The model assigns no subsystems; reactions are grouped by the KEGG pathway of their KEGG reaction, so a group may be only a fragment of its pathway. Arrows are two-way because the pipeline did not curate directions.

1. delta2-isopentenyl-diphosphate:tRNA isopentenyltransferase (MNXR59223_i), EC 2.5.1.75, 2.5.1.8
   Dimethylallyl diphosphate + polynucleotide <=> diphosphate(3-) + tRNA containing 6-isopentenyladenosine  (intracellular)
   Genes: CT43_CH3653
   KEGG R01122